One subsystem of P3_G9 (Mvgnu/glyclact), a genome-scale metabolic model of an organism or community that the file does not name: 25 reactions and 23 genes.
The model file names no subsystems; reactions are grouped by the subsystem or pathway that their identifiers have in BiGG, VMH, KEGG or MetaCyc, so a group may be only a fragment of its pathway.

1. 1 2 dihydroxy 3 keto 5 methylthiopentene dioxygenase  2 keto 4 methylthiobutyrate
   1 2 dihydroxy 3 keto 5 methylthiopentene + O2 → 2-keto-4-methylthiobutyrate + Formate  (cytosol)
   Genes: FAFGDGMC_00246
   MetaNetX MNXR97494

2. Homoserine O trans acetylase, EC 2.3.1.31
   Acetyl-CoA + L-Homoserine → O Acetyl L homoserine + CoA  (cytosol)
   Genes: FAFGDGMC_02808
   Rhea 13701, 13702; KEGG R01776; MetaNetX MNXR100736

3. O acetylhomoserine  thiol  lyase, EC 2.5.1.49
   O Acetyl L homoserine + Hydrogen sulfide → Acetate + H+ + L-Homocysteine  (cytosol)
   Genes: FAFGDGMC_02808 or FAFGDGMC_04709
   Rhea 27822, 27823; KEGG R01287; MetaNetX MNXR95631

4. Metb1 (rev), EC 2.5.1.48
   O Acetyl L homoserine + L-Cysteine ⇌ Acetate + L-Cystathionine + H+  (cytosol)
   Genes: FAFGDGMC_04709
   Rhea 30931, 30932; KEGG R03217; MetaNetX MNXR95637

5. Cystathionine g lyase, EC 4.4.1.1
   L-Cystathionine + H2O → 2-Oxobutanoate + L-Cysteine + Ammonium  (cytosol)
   Genes: FAFGDGMC_04489 or FAFGDGMC_04709
   Rhea 14005, 14006; KEGG R01001; MetaNetX MNXR97012

6. O-succinylhomoserine lyase (L-cysteine), EC 2.5.1.48
   L-Cysteine + O-Succinyl-L-homoserine → L-Cystathionine + H+ + Succinate  (cytosol)
   Genes: FAFGDGMC_02808 or FAFGDGMC_04489 or FAFGDGMC_04709
   Rhea 20397, 20398; KEGG R03260; MetaNetX MNXR104380

7. Cystathionine b-lyase, EC 4.4.1.8
   L-Cystathionine + H2O → L-Homocysteine + Ammonium + Pyruvate  (cytosol)
   Genes: FAFGDGMC_02354 or FAFGDGMC_04488 or FAFGDGMC_04489
   Rhea 13965, 13966; KEGG R01286; MetaNetX MNXR96469

8. Adenosylhomocysteinase, EC 3.3.1.1
   S-Adenosyl-L-homocysteine + H2O ⇌ Adenosine + L-Homocysteine  (cytosol)
   Genes: FAFGDGMC_04109 or FAFGDGMC_04223
   Rhea 21708, 21709; KEGG R00192; MetaNetX MNXR95492

9. Cystathionine beta synthase, EC 4.2.1.22
   L-Homocysteine + L-Serine → L-Cystathionine + H2O  (cytosol)
   Genes: FAFGDGMC_04710
   Rhea 10112, 10113; KEGG R01290; MetaNetX MNXR97019

10. Homocysteine S-methyltransferase, EC 2.1.1.10
   S-Adenosyl-L-methionine + L-Homocysteine → S-Adenosyl-L-homocysteine + H+ + L-Methionine  (cytosol)
   Genes: FAFGDGMC_04218
   Rhea 21820, 21821; KEGG R00650; MetaNetX MNXR100577

11. S-adenosylhomocysteine nucleosidase, EC 3.2.2.9
   S-Adenosyl-L-homocysteine + H2O → Adenine + S-Ribosyl-L-homocysteine  (cytosol)
   Genes: FAFGDGMC_03886 or FAFGDGMC_04109
   Rhea 17805, 17806; KEGG R00194; MetaNetX MNXR95625

12. Cytosine 5 methyltransferase, EC 2.1.1.37
   S-Adenosyl-L-methionine + Cytosine ⇌ 5-Methylcytosine + S-Adenosyl-L-homocysteine + H+  (cytosol)
   Genes: FAFGDGMC_00374 or FAFGDGMC_04366
   MetaNetX MNXR97062

13. Methionine adenosyltransferase, EC 2.5.1.6
   ATP + H2O + L-Methionine → S-Adenosyl-L-methionine + Phosphate + Diphosphate  (cytosol)
   Genes: FAFGDGMC_03391
   Rhea 21080, 21081; KEGG R00177; MetaNetX MNXR101407

14. Methionine g lyase, EC 4.4.1.11
   H2O + L-Methionine → 2-Oxobutanoate + Methanethiol + Ammonium  (cytosol)
   Genes: FAFGDGMC_00255 or FAFGDGMC_04489
   Rhea 23800, 23801; KEGG R00654; MetaNetX MNXR101474

15. Methionine oxidation (spontaneous)
   Hydrogen peroxide + L-Methionine → H2O + L-Methionine Sulfoxide  (cytosol)
   Genes: none (spontaneous)
   MetaNetX MNXR101479

16. L-methionine-S-oxide reductase, EC 1.8.4.13, 1.8.4.14
   L-Methionine Sulfoxide + Reduced thioredoxin → H2O + L-Methionine + Oxidized thioredoxin  (cytosol)
   Genes: FAFGDGMC_02847 or FAFGDGMC_03733 or FAFGDGMC_05626 or FAFGDGMC_06303 or (FAFGDGMC_02847 and FAFGDGMC_03733) or (FAFGDGMC_03733 and FAFGDGMC_05626)
   KEGG R02025; MetaNetX MNXR101484

17. Methionine oxidation 2 (spontaneous)
   Hydrogen peroxide + L-Methionine → H2O + L-methionine-R-sulfoxide  (cytosol)
   Genes: none (spontaneous)
   MetaNetX MNXR138590

18. L-methionine-R-sulfoxide reductase, EC 1.8.4.14
   L-methionine-R-sulfoxide + Reduced thioredoxin → H2O + L-Methionine + Oxidized thioredoxin  (cytosol)
   Genes: FAFGDGMC_02847 or FAFGDGMC_03733 or FAFGDGMC_05626 or FAFGDGMC_06303 or (FAFGDGMC_05626 and FAFGDGMC_06303)
   KEGG R07608; MetaNetX MNXR138594

19. MS_1
   L-Homocysteine + 5 Methyltetrahydropteroyltri L glutamate C25H36N8O12 ⇌ Tetrahydropteroyltri L glutamate C24H34N8O12 + L-Methionine  (cytosol)

20. Methionine synthase, EC 2.1.1.13
   5-Methyltetrahydrofolate + L-Homocysteine → H+ + L-Methionine + 5,6,7,8-Tetrahydrofolate  (cytosol)
   Genes: FAFGDGMC_00245 or FAFGDGMC_02153 or FAFGDGMC_05970
   Rhea 11172, 11173; KEGG R00946; MetaNetX MNXR101481

21. 5 methyltetrahydropteroyltriglutamate homocysteine S methyltransferase, EC 2.1.1.14
   L-Homocysteine + 5 Methyltetrahydropteroyltri L glutamate C25H36N8O12 → Tetrahydropteroyltri L glutamate C24H34N8O12 + L-Methionine  (cytosol)
   Genes: FAFGDGMC_02153
   Rhea 21196, 21197; KEGG R04405; MetaNetX MNXR101555

22. O succinylhomoserine lyase  H2S, EC 2.5.1.-, 2.5.1.48
   Hydrogen sulfide + O-Succinyl-L-homoserine ⇌ L-Homocysteine + Succinate + H+  (cytosol)
   Genes: FAFGDGMC_04489
   Rhea 27826, 27827; KEGG R01288; MetaNetX MNXR104382

23. O-succinylhomoserine lyase (H2S), EC 2.5.1.-, 2.5.1.48
   Hydrogen sulfide + O-Succinyl-L-homoserine ⇌ H+ + L-Homocysteine + Succinate  (cytosol)
   Genes: FAFGDGMC_02808 or FAFGDGMC_04709
   Rhea 27826, 27827; KEGG R01288; MetaNetX MNXR104382

24. Homoserine O-succinyltransferase, EC 2.3.1.46
   L-Homoserine + Succinyl-CoA → CoA + O-Succinyl-L-homoserine  (cytosol)
   Genes: FAFGDGMC_04490
   Rhea 22008, 22009; KEGG R01777; MetaNetX MNXR100741

25. O succinylhomoserine lyase  elimination   reversible, EC 2.5.1.48, 4.2.99.9
   H2O + O-Succinyl-L-homoserine → 2-Oxobutanoate + H+ + Ammonium + Succinate  (cytosol)
   Genes: FAFGDGMC_04489 or FAFGDGMC_04709
   KEGG R00999; MetaNetX MNXR104384

Subsystem: Methionine Metabolism